239935.2189 (emmamglass/ProbioticsAndWomensHealth): Streptomycin biosynthesis
Organism: Akkermansia muciniphila
6 reactions and 9 genes.
The model file names no subsystems; reactions are grouped by the subsystem or pathway that their identifiers have in BiGG, VMH, KEGG or MetaCyc, so a group may be only a fragment of its pathway.
The model names genes by KEGG entries, such as amu:Amuc_0208. These are probably homologs, not this organism's own genes.

- Glucose-1-phosphate + TTP ⇌ PPi + dTDPglucose in the cytosol. Dttp:Alpha-D-Glucose-1-Phosphate Thymidylyltransferase (EC 2.7.7.24), encoded by amu:Amuc_0208.
- dTDPglucose → dTDP-4-oxo-6-deoxy-D-glucose + H2O in the cytosol. Dtdp-Glucose 4,6-Dehydratase (EC 4.2.1.46), encoded by amu:Amuc_0209.
- dTDP-4-oxo-L-rhamnose + NADPH + H+ ⇌ dTDP-rhamnose + NADP in the cytosol. Dtdp-4-Dehydrorhamnose Reductase (EC 1.1.1.133), encoded by amu:Amuc_1817.
- ATP + D-Glucose ⇌ ADP + H+ + D-glucose-6-phosphate in the cytosol. Hexokinase (EC 2.7.1.1, 2.7.1.2), encoded by amu:Amuc_1094 or amu:Amuc_0097.
- Inositol 3-phosphate + H2O → Phosphate + L-Inositol in the cytosol. Myo-Inositol-1(Or 4)-Monophosphatase (EC 3.1.3.25), encoded by amu:Amuc_1242.
- NAD + L-Inositol ⇌ 2-Inosose + NADH + H+ in the cytosol. myo-Inositol:NAD+ 2-oxidoreductase (EC 1.1.1.18), encoded by ipa:Isop_1887 or gmr:GmarT_47020 or amu:Amuc_1216.

Genes: amu:Amuc_0208, amu:Amuc_1817, ipa:Isop_1887, gmr:GmarT_47020, amu:Amuc_1216, amu:Amuc_1094, amu:Amuc_0097, amu:Amuc_0209, amu:Amuc_1242